Cardiolipin Biosynthesis CL(20:3(11Z,14Z,17Z)/16:0/22:5(7Z,10Z,13Z,16Z,19Z)/14:0) (SMP0681783)

Organism: Rattus norvegicus
Category: Metabolite Pathway / Metabolic
Propagated by homology from SMP0233418

Description:
Cardiolipin (CL) is an important component of the inner mitochondrial membrane where it constitutes about 20% of the total lipid composition. It is essential for the optimal function of numerous enzymes that are involved in mitochondrial energy metabolism (Wikipedia). Cardiolipin biosynthesis occurs mainly in the mitochondria, but there also exists an alternative synthesis route for CDP-diacylglycerol that takes place in the endoplasmic reticulum. This second route may supplement this pathway. All membrane-localized enzymes are coloured dark green in the image. First, dihydroxyacetone phosphate (or glycerone phosphate) from glycolysis is used by the cytosolic enzyme glycerol-3-phosphate dehydrogenase [NAD(+)] to synthesize sn-glycerol 3-phosphate. Second, the mitochondrial outer membrane enzyme glycerol-3-phosphate acyltransferase esterifies an acyl-group to the sn-1 position of sn-glycerol 3-phosphate to form 1-acyl-sn-glycerol 3-phosphate (lysophosphatidic acid or LPA). Third, the enzyme 1-acyl-sn-glycerol-3-phosphate acyltransferase converts LPA into phosphatidic acid (PA or 1,2-diacyl-sn-glycerol 3-phosphate) by esterifying an acyl-group to the sn-2 position of the glycerol backbone. PA is then transferred to the inner mitochondrial membrane to continue cardiolipin synthesis. Fourth, magnesium-dependent phosphatidate cytidylyltransferase catalyzes the conversion of PA into CDP-diacylglycerol. Fifth, CDP-diacylglycerol--glycerol-3-phosphate 3-phosphatidyltransferase synthesizes phosphatidylglycerophosphate (PGP). Sixth, phosphatidylglycerophosphatase and protein-tyrosine phosphatase dephosphorylates PGP to form phosphatidylglycerol (PG). Last, cardiolipin synthase catalyzes the synthesis of cardiolipin by transferring a phosphatidyl group from a second CDP-diacylglycerol to PG. It requires a divalent metal cation cofactor.

References:
PMID 15057822, PMID 22673903, PMID 15489334, PMID 15632090